One subsystem of AGORA2 Enterococcus faecalis B2867, a genome-scale metabolic model of Enterococcus faecalis B2867, version 2.01: 10 reactions and 8 genes.

reaction | equation | compartment | EC | gene rule | PMID
aspartate kinase, irreversible | L-aspartate + ATP → 4-Phospho-L-aspartate + ADP | cytosol | - | 1157393.3.359.peg | -
aspartate-semialdehyde dehydrogenase | L-Aspartate 4-semialdehyde + NADP+ + phosphate ⇌ 4-Phospho-L-aspartate + H+ + NADPH | cytosol | 1.2.1.11 | 1157393.3.1226_2.peg | -
glycine cleavage complex | S-Aminomethyldihydrolipoylprotein + 5,6,7,8-Tetrahydrofolate → Dihydrolipolprotein + 5,10-Methylenetetrahydrofolate + Ammonium | cytosol | 2.1.2.10 | unknown gene and SOS_RS13870 | -
glycine-cleavage complex | Dihydrolipolprotein + NAD+ → H+ + Lipoylprotein + NADH | cytosol | 1.8.1.4 | (unknown gene and SOS_RS13870) or (unknown gene and SOS_RS13870 and unknown gene) | -
Glycine Hydroxymethyltransferase, Reversible | L-serine + 5,6,7,8-Tetrahydrofolate ⇌ Glycine + H2O + 5,10-Methylenetetrahydrofolate | cytosol | 2.1.2.1 | 1157393.3.2437.peg | -
homoserine dehydrogenase (NADH) | L-homoserine + NAD+ ⇌ L-Aspartate 4-semialdehyde + H+ + NADH | cytosol | 1.1.1.3 | 1157393.3.2348.peg | -
homoserine dehydrogenase (NADPH) | L-homoserine + NADP+ ⇌ L-Aspartate 4-semialdehyde + H+ + NADPH | cytosol | 1.1.1.3 | 1157393.3.2348.peg | -
homoserine kinase | ATP + L-homoserine → ADP + H+ + O-phosphonato-L-homoserine(2-) | cytosol | 2.7.1.39 | 1157393.3.2346_6.peg | -
Threonine Synthase | H2O + O-phosphonato-L-homoserine(2-) → phosphate + L-threonine | cytosol | 4.2.3.1 | 1157393.3.2347.peg | -
serine-pyruvate aminotransferase | Pyruvate + L-serine ⇌ L-alanine + 3-hydroxypyruvate | cytosol | 2.6.1.51 | SOS_RS16575 and SOS_RS16575 | -

Subsystem: Glycine, serine, alanine, and threonine metabolism